Cell wall biosynthesis in Enterococcus faecium C68
Subsystem of AGORA2 Enterococcus faecium C68, a genome-scale metabolic model of Enterococcus faecium C68, version 2.01. It holds 62 reactions and 42 genes.

- dTDP-4-amino-4,6-dideoxy-D-galactose <=> dTDP-3-oxo-4,6-dideoxy-D-glucose + Ammonium in the cytosol. dTDP-4-amino-4,6-dideoxy-D-glucose ammonia-lyase(dTDP-3-oxo-4,6-dideoxy-D-glucose-forming), encoded by EFXG_RS11340 or E6A31_RS09245.
- CMP + 2 H+ + Plasmenylethanolamine <=> 1-Alkenyl-2-acylglycerol + CDP-ethanolamine(1-) in the cytosol. R07384, encoded by EFXG_RS04655 or mraY.
- N-Acetyl-beta-D-mannosaminyl-1,4-N-acetyl-D- glucosaminyldiphosphoundecaprenol + 45 CDPglycerol <=> 45 CMP + 45 H+ + Prenol-45n teichoic acid in the cytosol. CDP-glycerol polyglycerophosphate glycerophosphotransferase, no gene assigned.
- 45 D-alanine + 45 ATP + Prenol-45n teichoic acid => 45 AMP + 45 H2O + 45 Diphosphate + Prenol-45n teichoic acid-alanine substituted in the cytosol. D-alanine-polyphosphoribitol ligase, encoded by (EFXG_RS04445 or EFXG_RS04440) and (dltC or EFXG_RS04455) and EFXG_RS04460 and EFXG_RS04450.
- Peptidoglycan polymer (n-1 subunits) + Prenol-45n teichoic acid-alanine substituted <=> glycerol teichoic acid (n=45), linked, D-ala substituted + Undecaprenyl phosphate in the cytosol. Teichoic acid D-alanine substituted export, encoded by (EFXG_RS09325 or EFXG_RS13165) and EFXG_RS09330.
- UDP-N-acetyl-alpha-D-glucosamine(2-) + Undecaprenyl phosphate => UMP + Undecaprenyl diphospho N-acetyl-glucosamine in the cytosol. UDP-N-acetylglucosamine:undecaprenylphosphate N-acetylglucosamine -1-phosphate transferase (EC 2.7.8.33), encoded by EFXG_RS09380.
- H2O + 30 UDP-N-acetyl-D-galactosamine(2-) + 30 UDPglucose <=> minor teichoic acid (acetylgalactosamine glucose phosphate, n=30) + 30 UDP + 30 UMP in the cytosol. Minor teichoic acid synthesis (n=30), no gene assigned.
- UDP-N-acetylmuramoyl-L-alanyl-gamma-D-glutamyl-L-lysyl-D-alanyl-D-alanine + Undecaprenyl phosphate => Undecaprenyl-diphospho-N-acetylmuramoyl-L-alanyl-gamma-D-glutamyl-L-lysyl-D-alanyl-D-alanine + UMP in the cytosol. phospho-N-acetylmuramoyl-pentapeptide-transferase (gamma-glutamate) (EC 2.7.8.13), encoded by EFXG_RS04655 or mraY.
- Undecaprenyl-diphospho-N-acetylmuramoyl-L-alanyl-gamma-D-glutamyl-L-lysyl-D-alanyl-D-alanine + UDP-N-acetyl-alpha-D-glucosamine(2-) => H+ + Undecaprenyl-diphospho-N-acetylmuramoyl-(N-acetylglucosamine)-L-alanyl-gamma-D-glutamyl-L-lysyl-D-alanyl-D-alanine + UDP in the cytosol. UDP-N-acetylglucosamine-N-acetylmuramyl-(pentapeptide)pyrophosphoryl-undecaprenol N-acetylglucosamine transferase (EC 2.4.1.227), encoded by EFXG_RS04665 or murG.
- ATP + Ammonium + Undecaprenyl-diphospho-N-acetylmuramoyl-(N-acetylglucosamine)-L-alanyl-gamma-D-glutamyl-L-lysyl-D-alanyl-D-alanine => ADP + H+ + phosphate + Undecaprenyl-diphospho-N-acetylmuramoyl-(N-acetylglucosamine)-L-alanyl-D-isoglutaminyl-L-lysyl-D-alanyl-D-alanine in the cytosol. glutamine synthetase (uaaGgla) (EC 6.3.1.2), encoded by EFXG_RS04280.
- Undecaprenyl phosphate + UDP-N-acetylmuramoyl-L-alanyl-D-glutamyl-meso-2,6-diaminopimeloyl-D-alanyl-D-alanine => Undecaprenyl-diphospho-N-acetylmuramoyl-L-alanyl-D-glutamyl-meso-2,6-diaminopimeloyl-D-alanyl-D-alanine + UMP in the cytosol. phospho-N-acetylmuramoyl-pentapeptide-transferase (meso-2,6-diaminopimelate) (EC 2.7.8.13), encoded by mraY or EFXG_RS04655.
- UDP-N-acetyl-alpha-D-glucosamine(2-) + Undecaprenyl-diphospho-N-acetylmuramoyl-L-alanyl-D-glutamyl-meso-2,6-diaminopimeloyl-D-alanyl-D-alanine => H+ + Undecaprenyl-diphospho-N-acetylmuramoyl-(N-acetylglucosamine)-L-ala-D-glu-meso-2,6-diaminopimeloyl-D-ala-D-ala + UDP in the cytosol. UDP-N-acetylglucosamine-N-acetylmuramyl-(pentapeptide)pyrophosphoryl-undecaprenol N-acetylglucosamine transferase (EC 2.4.1.227), encoded by EFXG_RS04665 or murG.
- ATP + Ammonium + Undecaprenyl-diphospho-N-acetylmuramoyl-(N-acetylglucosamine)-L-ala-D-glu-meso-2,6-diaminopimeloyl-D-ala-D-ala => ADP + H+ + phosphate + Undecaprenyl-diphospho-N-acetylmuramoyl-(N-acetylglucosamine)-L-alanyl-D-glutaminyl-meso-2,6-diaminopimeloyl-D-alanyl-D-alanine in the cytosol. glutamine synthetase (uaagmda) (EC 6.3.1.2), encoded by EFXG_RS04280.
- Peptidoglycan polymer (n-1 subunits) + H+ + Undecaprenyl-diphospho-N-acetylmuramoyl-(N-acetylglucosamine)-L-ala-D-glu-meso-2,6-diaminopimeloyl-D-ala-D-ala => Peptidoglycan polymer (n subunits) + CO2 + Undecaprenyl diphosphate in the cytosol. Peptidoglycan subunit synthesis, encoded by EFXG_RS07235 or EFXG_RS10950 or EFXG_RS13605.
- H2O + Undecaprenyl diphosphate => H+ + phosphate + Undecaprenyl phosphate in the cytosol. undecaprenyl-diphosphatase (EC 3.6.1.27), encoded by E6A31_RS05850 or EFXG_RS07585.
- Peptidoglycan polymer (n-1 subunits) + Prenol-45n teichoic acid-glucose substituted <=> glycerol teichoic acid (n=45), linked, glucose substituted + Undecaprenyl phosphate in the cytosol. Teichoic acid glucose substituted export, encoded by (EFXG_RS09325 or EFXG_RS13165) and EFXG_RS09330.
- Peptidoglycan polymer (n-1 subunits) + Prenol-45n teichoic acid <=> glycerol teichoic acid (n=45), linked, unsubstituted + Undecaprenyl phosphate in the cytosol. Teichoic acid unsubstituted export, encoded by (EFXG_RS09325 or EFXG_RS13165) and EFXG_RS09330.
- Prenol-45n teichoic acid + 45 UDPglucose <=> 45 H+ + Prenol-45n teichoic acid-glucose substituted + 45 UDP in the cytosol. Polyglycerol-phosphate alpha-glucosyltransferase, no gene assigned.
- Ethanolamine => Acetaldehyde + Ammonium in the cytosol. Ethanolamine ammonia-lyase (EC 4.3.1.7), encoded by EFXG_RS07820 or purB.
- Acetyl-CoA + D-Glucosamine 1-phosphate => N-Acetyl-D-glucosamine 1-phosphate + CoA + H+ in the cytosol. glucosamine-1-phosphate N-acetyltransferase (EC 2.3.1.157), encoded by 565664.3.1277_5_4.peg.
- ATP + Ammonium + Undecaprenyl-diphospho-N-acetylmuramoyl-(N-acetylglucosamine)-L-alanyl-D-glutamyl-L-lysyl-D-alanyl-D-alanine => ADP + H+ + phosphate + Undecaprenyl-diphospho-N-acetylmuramoyl-(N-acetylglucosamine)-L-alanyl-D-glutaminyl-L-lysyl-D-alanyl-D-alanine in the cytosol. glutamine synthetase (uaaAgld) (EC 6.3.1.2), encoded by EFXG_RS04280.
- Glycerol 3-phosphate + fa6coa,Iso-C16:0 CoA Isohexadecanoyl-CoA <=> 1-hexadecanoyl-sn-glycerol 3-phosphate + CoA in the cytosol. Hexadecanoyl(palmitoyl)-glycerol-3-phosphate O-acyltransferase, encoded by plsY or (EFXG_RS01630 and EFXG_RS08115).
- 1,2-Diisoheptadecanoyl-sn-glycerol + UDPglucose <=> H+ + Monoglucosyl-1,2 diisoheptadecanoylglycerol + UDP in the cytosol. isoheptadecanoyl-UDP-glucosyltransferase (monoglucosyl), no gene assigned.
- Monoglucosyl-1,2 diisoheptadecanoylglycerol + UDPglucose <=> Diglucosyl-1,2 diisoheptadecanoylglycerol + H+ + UDP in the cytosol. isoheptadecanoyl-UDP-glucosyltransferase (diglucosyl), no gene assigned.
- 24 CDPglycerol + Diglucosyl-1,2 diisoheptadecanoylglycerol <=> 24 CMP + 24 H+ + Isoheptadecanoyllipoteichoic acid (n=24), linked, unsubstituted in the cytosol. isoheptadecanoyl-lipoteichoic acid synthesis (n=24), linked, unsubstituted (EC 2.7.8.12), no gene assigned.
- Isoheptadecanoyllipoteichoic acid (n=24), linked, unsubstituted + 24 UDPglucose <=> 24 H+ + Isoheptadecanoyllipoteichoic acid (n=24), linked, glucose substituted + 24 UDP in the cytosol. Isoheptadecanoyl-lipoteichoic acid synthesis n=24 linked glucose substituted, no gene assigned.
- 24 D-alanine + 24 ATP + Isoheptadecanoyllipoteichoic acid (n=24), linked, unsubstituted => 24 AMP + 24 H2O + Isoheptadecanoyllipoteichoic acid (n=24), linked, D-alanine substituted + 24 Diphosphate in the cytosol. Isoheptadecanoyl-lipoteichoic acid synthesis n=24 unlinked D-alanine substituted, encoded by EFXG_RS04460.
- Isoheptadecanoyllipoteichoic acid (n=24), linked, unsubstituted + 24 UDP-N-acetyl-alpha-D-glucosamine(2-) <=> 24 H+ + Isoheptadecanoyllipoteichoic acid (n=24), linked, N-acetyl-D-glucosamine + 24 UDP in the cytosol. isoheptadecanoyl-lipoteichoic acid synthesis (n=24), linked, N-acetylglucosamine substituted (EC 2.7.8.-), encoded by EFXG_RS09380.
- D-Glucosamine 1-phosphate <=> D-Glucosamine 6-phosphate in the cytosol. phosphoglucosamine mutase (EC 5.4.2.10), encoded by 565664.3.1856_3.peg or 565664.3.2033_3.peg.
- Glycerol 3-phosphate + Stearoyl-CoA (n-C18:0CoA) => 1-octadecanoyl-sn-glycerol 3-phosphate + CoA in the cytosol. Stearoyl-glycerol-3-phosphate O-acyltransferase, encoded by plsY or (EFXG_RS08115 and EFXG_RS01630).
- 1,2-Diacyl-sn-glycerol (dioctadecanoyl, n-C18:0) + UDPglucose => H+ + Monoglucosyl-1,2 distearoylglycerol + UDP in the cytosol. Stearoyl-UDP-glucosyltransferase monoglucosyl, no gene assigned.
- Monoglucosyl-1,2 distearoylglycerol + UDPglucose => Diglucosyl-1,2 distearoylglycerol + H+ + UDP in the cytosol. Stearoyl-UDP-glucosyltransferase diglucosyl, no gene assigned.
- 24 CDPglycerol + Diglucosyl-1,2 distearoylglycerol <=> 24 CMP + 24 H+ + Stearoyllipoteichoic acid (n=24), linked, unsubstituted in the cytosol. stearoyl-lipoteichoic acid synthesis (n=24), linked, unsubstituted (EC 2.7.8.12), no gene assigned.
- Stearoyllipoteichoic acid (n=24), linked, unsubstituted + 24 UDPglucose <=> 24 H+ + Stearoyllipoteichoic acid (n=24), linked, glucose substituted + 24 UDP in the cytosol. Stearoyl-lipoteichoic acsd synthesis n=24 linked glucose substituted, no gene assigned.
- 24 D-alanine + 24 ATP + Stearoyllipoteichoic acid (n=24), linked, unsubstituted => 24 AMP + 24 H2O + 24 Diphosphate + Stearoyllipoteichoic acid (n=24), linked, D-alanine substituted in the cytosol. Stearoyl-lipoteichoic acid synthesis n=24 unlinked D-alanine substituted, encoded by EFXG_RS04460.
- Stearoyllipoteichoic acid (n=24), linked, unsubstituted + 24 UDP-N-acetyl-alpha-D-glucosamine(2-) <=> 24 H+ + Stearoyllipoteichoic acid (n=24), linked, N-acetyl-D-glucosamine + 24 UDP in the cytosol. stearoyl-lipoteichoic acid synthesis (n=24), linked, N-acetylglucosamine substituted (EC 2.7.8.-), encoded by EFXG_RS09380.
- Glycerol 3-phosphate + Tetradecanoyl-CoA (n-C14:0CoA) <=> 1-tetradecanoyl-sn-glycerol 3-phosphate + CoA in the cytosol. Tetradecanoyl-CoA(myristoyl)-glycerol-3-phosphate O-acyltransferase, encoded by plsY or (EFXG_RS01630 and EFXG_RS08115).
- dTDP-4-dehydro-6-deoxy-alpha-D-glucose(2-) => dTDP-4-dehydro-6-deoxy-L-mannose(2-) in the cytosol. DTDP-4-Dehydrorhamnose 3, 5-Epimerase (EC 5.1.3.13), encoded by EFXG_RS09355 or rfbC.
- 24 CDPglycerol + Diglucosyl-1,2 dianteisoheptadecanoylglycerol <=> Anteisoheptadecanoyllipoteichoic acid (n=24), linked, unsubstituted + 24 CMP + 24 H+ in the cytosol. anteisoheptadecanoyl-lipoteichoic acid synthesis (n=24), linked, unsubstituted (EC 2.7.8.12), no gene assigned.
- Anteisoheptadecanoyllipoteichoic acid (n=24), linked, unsubstituted + 24 UDPglucose <=> Anteisoheptadecanoyllipoteichoic acid (n=24), linked, glucose substituted + 24 H+ + 24 UDP in the cytosol. Anteisoheptadecanoyl-lipoteichoic acid synthesis n=24 linked glucose substituted, no gene assigned.
- Anteisoheptadecanoyllipoteichoic acid (n=24), linked, unsubstituted + 24 D-alanine + 24 ATP => Anteisoheptadecanoyllipoteichoic acid (n=24), linked, D-alanine substituted + 24 AMP + 24 H2O + 24 Diphosphate in the cytosol. Anteisoheptadecanoyl-lipoteichoic acid synthesis n=24 unlinked D-alanine substituted, encoded by EFXG_RS04460.
- Anteisoheptadecanoyllipoteichoic acid (n=24), linked, unsubstituted + 24 UDP-N-acetyl-alpha-D-glucosamine(2-) <=> Anteisoheptadecanoyllipoteichoic acid (n=24), linked, N-acetyl-D-glucosamine + 24 H+ + 24 UDP in the cytosol. anteisoheptadecanoyl-lipoteichoic acid synthesis (n=24), linked, N-acetylglucosamine substituted (EC 2.7.8.-), encoded by EFXG_RS09380.
- 24 D-alanine + 24 ATP + Myristoyllipoteichoic acid (n=24), linked, unsubstituted => 24 AMP + 24 H2O + Myristoyllipoteichoic acid (n=24), linked, D-alanine substituted + 24 Diphosphate in the cytosol. Myristoyl-lipoteichoic acid synthesis n=24 unlinked D-alanine substituted, encoded by EFXG_RS04460.
- 24 D-alanine + 24 ATP + Palmitoyllipoteichoic acid (n=24), linked, unsubstituted => 24 AMP + 24 H2O + Palmitoyllipoteichoic acid (n=24), linked, D-alanine substituted + 24 Diphosphate in the cytosol. Palmitoyl-lipoteichoic acid synthesis n=24 unlinked D-alanine substituted, encoded by EFXG_RS04460.
- Anteisopentadecanoyllipoteichoic acid (n=24), linked, unsubstituted + 24 D-alanine + 24 ATP => Anteisopentadecanoyllipoteichoic acid (n=24), linked, D-alanine substituted + 24 AMP + 24 H2O + 24 Diphosphate in the cytosol. Anteisopentadecanoyl-lipoteichoic acid synthesis n=24 unlinked D-alanine substituted, encoded by EFXG_RS04460.
- 24 D-alanine + 24 ATP + Isotetradecanoyllipoteichoic acid (n=24), linked, unsubstituted => 24 AMP + 24 H2O + Isotetradecanoyllipoteichoic acid (n=24), linked, D-alanine substituted + 24 Diphosphate in the cytosol. Isotetradecanoyl-lipoteichoic acid synthesis n=24 unlinked D-alanine substituted, encoded by EFXG_RS04460.
- 24 D-alanine + 24 ATP + Isopentadecanoyllipoteichoic acid (n=24), linked, unsubstituted => 24 AMP + 24 H2O + Isopentadecanoyllipoteichoic acid (n=24), linked, D-alanine substituted + 24 Diphosphate in the cytosol. Isopentadecanoyl-lipoteichoic acid synthesis n=24 unlinked D-alanine substituted, encoded by EFXG_RS04460.
- 24 D-alanine + 24 ATP + Isohexadecanoyllipoteichoic acid (n=24), linked, unsubstituted => 24 AMP + 24 H2O + Isohexadecanoyllipoteichoic acid (n=24), linked, D-alanine substituted + 24 Diphosphate in the cytosol. Isohexadecanoyl-lipoteichoic acid synthesis n=24 unlinked D-alanine substituted, encoded by EFXG_RS04460.
- Myristoyllipoteichoic acid (n=24), linked, unsubstituted + 24 UDP-N-acetyl-alpha-D-glucosamine(2-) <=> 24 H+ + Myristoyllipoteichoic acid (n=24), linked, N-acetyl-D-glucosamine + 24 UDP in the cytosol. myristoyl-lipoteichoic acid synthesis (n=24), linked, N-acetylglucosamine substituted (EC 2.7.8.-), encoded by EFXG_RS09380.
- Palmitoyllipoteichoic acid (n=24), linked, unsubstituted + 24 UDP-N-acetyl-alpha-D-glucosamine(2-) <=> 24 H+ + Palmitoyllipoteichoic acid (n=24), linked, N-acetyl-D-glucosamine + 24 UDP in the cytosol. palmitoyl-lipoteichoic acid synthesis (n=24), linked, N-acetylglucosamine substituted (EC 2.7.8.-), encoded by EFXG_RS09380.
- Anteisopentadecanoyllipoteichoic acid (n=24), linked, unsubstituted + 24 UDP-N-acetyl-alpha-D-glucosamine(2-) <=> Anteisopentadecanoyllipoteichoic acid (n=24), linked, N-acetyl-D-glucosamine + 24 H+ + 24 UDP in the cytosol. anteisopentadecanoyl-lipoteichoic acid synthesis (n=24), linked, N-acetylglucosamine substituted (EC 2.7.8.-), encoded by EFXG_RS09380.
- Isotetradecanoyllipoteichoic acid (n=24), linked, unsubstituted + 24 UDP-N-acetyl-alpha-D-glucosamine(2-) <=> 24 H+ + Isotetradecanoyllipoteichoic acid (n=24), linked, N-acetyl-D-glucosamine + 24 UDP in the cytosol. isotetradecanoyl-lipoteichoic acid synthesis (n=24), linked, N-acetylglucosamine substituted (EC 2.7.8.-), encoded by EFXG_RS09380.
- Isopentadecanoyllipoteichoic acid (n=24), linked, unsubstituted + 24 UDP-N-acetyl-alpha-D-glucosamine(2-) <=> 24 H+ + Isopentadecanoyllipoteichoic acid (n=24), linked, N-acetyl-D-glucosamine + 24 UDP in the cytosol. isopentadecanoyl-lipoteichoic acid synthesis (n=24), linked, N-acetylglucosamine substituted (EC 2.7.8.-), encoded by EFXG_RS09380.
- Isohexadecanoyllipoteichoic acid (n=24), linked, unsubstituted + 24 UDP-N-acetyl-alpha-D-glucosamine(2-) <=> 24 H+ + Isohexadecanoyllipoteichoic acid (n=24), linked, N-acetyl-D-glucosamine + 24 UDP in the cytosol. isohexadecanoyl-lipoteichoic acid synthesis (n=24), linked, N-acetylglucosamine substituted (EC 2.7.8.-), encoded by EFXG_RS09380.
- H+ + NADPH + UDP-N-acetyl-3-O-(1-carboxyvinyl)-D-glucosamine => NADP+ + UDP-N-acetylmuramate in the cytosol. UDP-N-acetylenolpyruvoylglucosamine reductase (EC 1.1.1.158), encoded by EFXG_RS04115 or murB.
- L-alanine + ATP + UDP-N-acetylmuramate => ADP + H+ + phosphate + UDP-N-acetylmuramoyl-L-alanine in the cytosol. UDP-N-acetylmuramoyl-L-alanine synthetase (EC 6.3.2.8), encoded by EFXG_RS05835.
- ATP + D-Glutamate + UDP-N-acetylmuramoyl-L-alanine => ADP + H+ + phosphate + UDP-N-acetylmuramoyl-L-alanyl-D-glutamate in the cytosol. UDP-N-acetylmuramoyl-L-alanyl-D-glutamate synthetase (EC 6.3.2.9), encoded by EFXG_RS04660 or murD.
- ATP + L-lysine + UDP-N-acetylmuramoyl-L-alanyl-D-glutamate <=> ADP + H+ + phosphate + UDP-N-acetylmuramoyl-L-alanyl-alpha-D-glutamyl-L-lysine in the cytosol. UDP-N-acetylmuramoyl-L-alanyl-D-glutamate:L-lysine ligase, encoded by E6A31_RS08000 or EFXG_RS05150.
- meso-2,6-Diaminoheptanedioate + ATP + UDP-N-acetylmuramoyl-L-alanyl-D-glutamate => ADP + H+ + phosphate + UDP-N-acetylmuramoyl-L-alanyl-D-gamma-glutamyl-meso-2,6-diaminopimelate in the cytosol. UDP-N-acetylmuramoyl-L-alanyl-D-glutamyl-meso-2,6-diaminopimelate synthetase (EC 6.3.2.13), encoded by E6A31_RS09935.
- D-Alanyl-D-alanine + ATP + UDP-N-acetylmuramoyl-L-alanyl-D-gamma-glutamyl-meso-2,6-diaminopimelate => ADP + H+ + phosphate + UDP-N-acetylmuramoyl-L-alanyl-D-glutamyl-meso-2,6-diaminopimeloyl-D-alanyl-D-alanine in the cytosol. UDP-N-acetylmuramoyl-L-alanyl-D-glutamyl-meso-2,6-diaminopimeloyl-D-alanyl-D-alanine synthetase (EC 6.3.2.15), encoded by WP_002317074.1.
- H+ + NADH + UDP-N-acetyl-3-O-(1-carboxyvinyl)-D-glucosamine => NAD+ + UDP-N-acetylmuramate in the cytosol. UDP-N-acetylmuramate:NADP+ oxidoreductase, encoded by murB.
- Farnesyl diphosphate + 8 Isopentenyl diphosphate => 8 Diphosphate + Undecaprenyl diphosphate in the cytosol. Undecaprenyl diphosphate synthase (EC 2.5.1.31), encoded by EFXG_RS05290.

Genes: EFXG_RS09380, EFXG_RS11340, E6A31_RS09245, EFXG_RS04445, EFXG_RS04440, dltC, EFXG_RS04455, EFXG_RS04460, EFXG_RS04450, E6A31_RS08000, EFXG_RS05150, EFXG_RS04655, mraY, EFXG_RS07820, purB, 565664.3.1277_5_4.peg, EFXG_RS04280, plsY, EFXG_RS01630, EFXG_RS08115, EFXG_RS07235, EFXG_RS10950, EFXG_RS13605, 565664.3.1856_3.peg, 565664.3.2033_3.peg, EFXG_RS09355, rfbC, EFXG_RS09325, EFXG_RS13165, EFXG_RS09330, E6A31_RS09935, EFXG_RS04665, murG, EFXG_RS04660, murD, EFXG_RS05835, EFXG_RS04115, murB, E6A31_RS05850, EFXG_RS07585, EFXG_RS05290, WP_002317074.1